Organism: Escherichia coli (strain SMS-3-5 / SECEC)
Category: Metabolite Pathway / Metabolic
Propagated by homology from SMP0641533

## Description
Phospholipids are membrane components in E. coli. The major phospholipids of E. coli are phosphatidylethanolamine, phosphatidylglycerol, and cardiolipin. All phospholipids contain sn-glycerol-3-phosphate esterified with fatty acids at the sn-1 and sn-2 positions. The reaction starts from a glycerone phosphate (dihydroxyacetone phosphate) produced in glycolysis. The glycerone phosphate is transformed into an sn-glycerol 3-phosphate (glycerol 3 phosphate) by NADPH-driven glycerol-3-phosphate dehydrogenase. sn-Glycerol 3-phosphate is transformed to a 1-acyl-sn-glycerol 3-phosphate (lysophosphatidic acid). This can be achieved by an sn-glycerol-3-phosphate acyltransferase that interacts either with a long-chain acyl-CoA or with an acyl-[acp]. The 1-acyl-sn-glycerol 3-phosphate is transformed into a 1,2-diacyl-sn-glycerol 3-phosphate (phosphatidic acid) through a 1-acylglycerol-3-phosphate O-acyltransferase. This compound is then converted into a CPD-diacylglycerol through a CTP phosphatidate cytididyltransferase. CPD-diacylglycerol can be transformed either into an L-1-phosphatidylserine or an L-1-phosphatidylglycerol-phosphate through a phosphatidylserine synthase or a phosphatidylglycerophosphate synthase, respectively. The L-1-phosphatidylserine transforms into L-1-phosphatidylethanolamine through a phosphatidylserine decarboxylase. On the other hand, L-1-phosphatidylglycerol-phosphate gets transformed into an L-1-phosphatidyl-glycerol through a phosphatidylglycerophosphatase. These 2 products combine to produce a cardiolipin and an ethanolamine. The L-1 phosphatidyl-glycerol can also interact with cardiolipin synthase resulting in a glycerol and a cardiolipin.

## References
PMID 18708504

Pathway: Cardiolipin Biosynthesis CL(19:0/18:1(11Z)/19:0/18:1(11Z)) (SMP0669476)